Saccharomyces_cerevisiae_(baker's_yeast)_SEED_model (yw595/SEED), a genome-scale metabolic model of Saccharomyces cerevisiae: subsystems with one or two reactions
The model file names no subsystems; reactions are grouped by the subsystem or pathway that their identifiers have in BiGG, VMH, KEGG or MetaCyc, so a group may be only a fragment of its pathway.

trehalose biosynthesis I
- UDP-glucose + D-glucose-6-phosphate <-> UDP + Trehalose 6-phosphate in the cytosol. UDPglucose:D-glucose-6-phosphate 1-alpha-D-glucosyltransferase (EC 2.4.1.15), encoded by YBR126CandYDR074WandYML100WorYBR126CandYDR074WandYMR261C.

Propanoate metabolism
- H2O + Oxaloacetate + Propionyl-CoA -> CoA + H+ + 2-Methylcitrate in the cytosol. 2-Methylcitrate oxaloacetate-lyase (EC 4.1.3.31), encoded by unknown gene.

C5-Branched dibasic acid metabolism
- ATP + CoA + Itaconate <-> ADP + Phosphate + Itaconyl-CoA in the cytosol. Itaconate:CoA ligase (ADP-forming) (EC 6.2.1.5), encoded by TCAYGR244CandYOR142W.

octane oxidation
- ATP + CoA + H+ + octanoate -> PPi + AMP + Octanoyl-CoA in the cytosol. fatty-acid--CoA ligase (octanoate), peroxisomal (EC 6.2.1.3), encoded by FAA2.

superpathway of fatty acid biosynthesis II (plant)
- ATP + CoA + H+ + ddca -> PPi + AMP + Lauroyl-CoA in the cytosol. fatty-acid--CoA ligase (dodecanoate), peroxisomal (EC 6.2.1.3), encoded by FAA2.
- H2O + Palmitoyl-ACP -> H+ + Palmitate + ACP in the cytosol. fatty-acyl-ACP hydrolase (EC 3.1.2.14), encoded by YKL182WandYPL231W.

fatty acid salvage
- ATP + CoA + H+ + Decanoate -> PPi + AMP + Decanoyl-CoA in the cytosol. fatty-acid--CoA ligase (decanoate), peroxisomal (EC 6.2.1.3), encoded by FAA2.

Fatty Acid Degradation
- 2 Acetyl-CoA <-> CoA + Acetoacetyl-CoA in the cytosol. Acetyl-CoA:acetyl-CoA C-acetyltransferase (EC 2.3.1.9), encoded by ERG10.
- 2 Acetyl-CoA <-> CoA + Acetoacetyl-CoA in the cytosol. Acetyl-CoA:acetyl-CoA C-acetyltransferase (EC 2.3.1.9), encoded by ERG10.

superpathway of chorismate metabolism
- H2O + GTP -> Formate + H+ + 7,8-Dihydroneopterin 3'-triphosphate in the cytosol. GTP 7,8-8,9-dihydrolase (EC 3.5.4.16), encoded by FOL2.

sedoheptulose bisphosphate bypass
- ATP + Sedoheptulose7-phosphate <-> ADP + Sedoheptulose 1,7-bisphosphate in the cytosol. ATP:Sedoheptulose 7-phosphate 1-phosphotransferase (EC 2.7.1.11), encoded by YGR240CandYMR205C.

pyruvate fermentation to acetate and lactate I
- NAD + CoA + Pyruvate <-> NADH + CO2 + Acetyl-CoA in the cytosol. pyruvate:NAD+ 2-oxidoreductase (CoA-acetylating) (EC 1.2.4.1), encoded by YBR221CandYER178WandYNL071WandYFL018C.

Streptomycin biosynthesis
- ATP + D-Glucose <-> ADP + D-glucose-6-phosphate in the cytosol. ATP:D-glucose 6-phosphotransferase (EC 2.7.1.2), encoded by YFR053CorYGL253WorYCL040W.

Carbon fixation in photosynthetic organisms
- Sedoheptulose 1,7-bisphosphate <-> Glycerone-phosphate + D-Erythrose4-phosphate in the cytosol. Sedoheptulose 1,7-bisphosphate D-glyceraldehyde-3-phosphate-lyase (EC 4.1.2.13), encoded by FBA1.
- D-fructose-6-phosphate + Glyceraldehyde3-phosphate <-> D-Xylulose5-phosphate + D-Erythrose4-phosphate in the cytosol. D-Fructose 6-phosphate:D-glyceraldehyde-3-phosphate glycolaldehyde (EC 2.2.1.1), encoded by YPR074CorYBR117C.

N-Glycan biosynthesis
- CTP + Dolichol <-> CDP + Dolichyl phosphate in the cytosol. CTP:dolichol O-phosphotransferase (EC 2.7.1.108), encoded by SEC59.

S-methyl-5-thio-alpha-D-ribose 1-phosphate degradation II
- MTTL + O-Acetyl-L-homoserine <-> Acetate + L-Methionine + H+ in the cytosol. O-Acetyl-L-homoserine acetate-lyase (adding methanethiol) (EC 2.5.1.49), encoded by MET17.

Cyanoamino acid metabolism
- 2 H2O + H+ + 4-Amino-4-cyanobutanoic acid <-> NH3 + L-Glutamate in the cytosol. gamma-Amino-gamma-cyanobutanoate aminohydrolase (EC 3.5.5.1), encoded by YLR351CorYJL126W.
- 2 H2O + H+ + alpha-Aminopropiononitrile <-> NH3 + L-Alanine in the cytosol. nitrilase (EC 3.5.5.1), encoded by YJL126WorYLR351C.

Carbon fixation pathways in prokaryotes
- FAD + Succinate <-> Fumarate + FADH2 in the cytosol. Succinate:(acceptor) oxidoreductase (EC 1.3.99.1), encoded by YDR178WandYKL141WandYKL148CandYLL041CorYKL141WandYKL148CandYLL041CandYLR164WorYDR178WandYKL148CandYLL041CandYMR118CorYDR178WandYJL045WandYKL141WandYLL041C.
- FAD + Succinate <-> Fumarate + FADH2 in the cytosol. Succinate:(acceptor) oxidoreductase (EC 1.3.99.1), encoded by YDR178WandYKL141WandYKL148CandYLL041CorYKL141WandYKL148CandYLL041CandYLR164WorYDR178WandYKL148CandYLL041CandYMR118CorYDR178WandYJL045WandYKL141WandYLL041C.

(aminomethyl)phosphonate degradation
- H2O + PPi -> 2 Phosphate + 2 H+ in the cytosol. Pyrophosphate phosphohydrolase (EC 3.6.1.1), encoded by PPA2.
- H2O + PPi -> 2 Phosphate + 2 H+ in the cytosol. Pyrophosphate phosphohydrolase (EC 3.6.1.1), encoded by PPA2.

beta-Alanine metabolism
- L-Aspartate + H+ -> CO2 + beta-Alanine in the cytosol. L-Aspartate 1-carboxy-lyase (EC 4.1.1.15), encoded by unknown gene.
- ATP + beta-Alanine + Pantoate -> PPi + AMP + PAN in the cytosol. (R)-Pantoate:beta-alanine ligase (AMP-forming) (EC 6.3.2.1), encoded by PAN6.

Biotin metabolism
- S-Adenosyl-L-methionine + 8-Amino-7-oxononanoate <-> 7-8-Diaminononanoate + S-Adenosyl-4-methylthio-2-oxobutanoate in the cytosol. S-Adenosyl-L-methionine:8-amino-7-oxononanoate aminotransferase (EC 2.6.1.62), encoded by BIO3.
- ATP + CO2 + 7-8-Diaminononanoate -> ADP + Phosphate + 3 H+ + Dethiobiotin in the cytosol. 7,8-Diaminononanoate:carbon-dioxide cyclo-ligase (EC 6.3.3.3), encoded by BIO4.

pentose phosphate pathway (oxidative branch) I
- NADP + D-glucose-6-phosphate <-> NADPH + H+ + 6-phospho-D-glucono-1-5-lactone in the cytosol. D-Glucose-6-phosphate:NADP+ 1-oxoreductase (EC 1.1.1.363, 1.1.1.49), encoded by unknown gene.
- NADP + D-glucose-6-phosphate <-> NADPH + H+ + 6-phospho-D-glucono-1-5-lactone in the cytosol. D-Glucose-6-phosphate:NADP+ 1-oxoreductase (EC 1.1.1.363, 1.1.1.49), encoded by unknown gene.

Inositol phosphate metabolism
- H2O + Inositol 1-phosphate -> Phosphate + H+ + L-Inositol in the cytosol. myo-Inositol 1-phosphate phosphahydrolase (EC 3.1.3.25), encoded by INM1.

pyruvate fermentation to ethanol II
- Pyruvate + H+ -> CO2 + Acetaldehyde in the cytosol. Pyruvate carboxy-lyase (EC 4.1.1.1), encoded by YGR087CorYLR134WorYLR044C.

superpathway of ubiquinol-6 biosynthesis (eukaryotic)
- 4-Hydroxybenzoate + Farnesylfarnesylgeraniol -> PPi + 3-Octaprenyl-4-hydroxybenzoate (5 repeating units) in the cytosol. Hydroxybenzoate octaprenyltransferase, mitochondrial (EC 2.5.1.39), encoded by YPL172CorYNR041CorYBR003W.
- 4-Hydroxybenzoate + Farnesylfarnesylgeraniol -> PPi + 3-Octaprenyl-4-hydroxybenzoate (5 repeating units) in the cytosol. Hydroxybenzoate octaprenyltransferase, mitochondrial (EC 2.5.1.39), encoded by YPL172CorYNR041CorYBR003W.

superpathway of ergosterol biosynthesis I
- NADPH + H+ + 2 Farnesyldiphosphate -> NADP + 2 PPi + Supraene in the cytosol. Squalene synthase (EC 2.5.1.21), encoded by ERG9.

Synthesis and degradation of ketone bodies
- H2O + Acetyl-CoA + Acetoacetyl-CoA -> CoA + H+ + HMG-CoA in the cytosol. (S)-3-Hydroxy-3-methylglutaryl-CoA acetoacetyl-CoA-lyase (EC 2.3.3.10), encoded by ERG13.
- H2O + Acetyl-CoA + Acetoacetyl-CoA -> CoA + H+ + HMG-CoA in the cytosol. (S)-3-Hydroxy-3-methylglutaryl-CoA acetoacetyl-CoA-lyase (EC 2.3.3.10), encoded by ERG13.

glycerol degradation I
- Glycerol [cytosol] <-> Glycerol [extracellular]. glycerol transport in/out via diffusion reversible, encoded by FPS1.

mitochondrial L-carnitine shuttle
- Carnitine [mitochondria] + O-Acetylcarnitine [cytosol] <-> Carnitine [cytosol] + O-Acetylcarnitine [mitochondria]. carnithine-acetylcarnithine carrier, mitochondrial, encoded by CRC1.
- Carnitine [cytosol] + O-Acetylcarnitine [peroxisome] <-> Carnitine [peroxisome] + O-Acetylcarnitine [cytosol]. carnitine-acetylcarnitine carrier, peroxisomal, encoded by unknown gene.

L-tryptophan degradation V (side chain pathway)
- H2O + NADP + Indoleacetaldehyde <-> NADPH + 2 H+ + Indoleacetate in the cytosol. aldehyde dehydrogenase (indole-3-acetaldehyde, NADP), mitochondrial (EC 1.2.1.5), encoded by YOR374WorYER073W.
- H2O + NADP + Indoleacetaldehyde <-> NADPH + 2 H+ + Indoleacetate in the cytosol. aldehyde dehydrogenase (indole-3-acetaldehyde, NADP), mitochondrial (EC 1.2.1.5), encoded by YOR374WorYER073W.

superpathway of branched chain amino acid biosynthesis
- NADPH + H+ + 2-Aceto-2-hydroxybutanoate <-> NADP + 2,3-Dihydroxy-3-methylvalerate in the cytosol. ketol-acid reductoisomerase (2-Acetolactate) (EC 1.1.1.86), encoded by ILV5.